BILE ACID SYNTHESIS in an organism or community that the file does not name
Subsystem of iCHOv1 (SBRG/bigg_models_data), a genome-scale metabolic model of an organism or community that the file does not name. It holds 105 reactions and 25 genes.

- NAD(1-) + 20-hydroxycholesterol <-> H+ + NADH(2-) + 7alpha-hydroxycholest-4-en-3-one in the mitochondrion. RE1796, encoded by (103163008) or (100770922).
- NAD(1-) + 26-hydroxycholesterol <-> H+ + NADH(2-) + 7alpha-hydroxycholest-4-en-3-one in the mitochondrion. RE2814, no gene assigned.
- 2 NADP(-3) + 5beta-cholestane-3alpha,7alpha-diol <-> 2 H+ + 2 NADPH(-4) + 7alpha-hydroxycholest-4-en-3-one in the mitochondrion. RE1810, no gene assigned.
- H+ + NADPH(-4) + O2 + 5beta-cholestane-3alpha,7alpha,12alpha-triol -> H2O + NADP(-3) + 5beta-cholestane-3alpha,7alpha,12alpha,26-tetrol in the mitochondrion. 5-beta-cholestane-3-alpha,7-alpha,12-alpha-triol 27-hydroxylase (EC 1.14.13.15), encoded by (100751584) and (100751853) and (100773278).
- NADP(-3) + 5beta-cholestane-3alpha,7alpha,12alpha,26-tetrol -> H+ + NADPH(-4) + 3alpha,7alpha,12alpha-trihydroxy-5beta-cholestan-26-al in the mitochondrion. 5-beta-cholestane-3-alpha,7-alpha,12-alpha-triol 27-hydroxylase, encoded by (100751584) and (100751853) and (100773278).
- H+ + NADPH(-4) + O2 + 5beta-cholestane-3alpha,7alpha,26-triol -> 2 H2O + NADP(-3) + 3alpha,7alpha-dihydroxy-5beta-cholestan-26-al in the mitochondrion. 5-beta-cytochrome P450, family 27, subfamily A, polypeptide 1, encoded by (100751584) and (100751853) and (100773278).
- H2O + NADP(-3) + 3alpha,7alpha-dihydroxy-5beta-cholestan-26-al <-> 2 H+ + NADPH(-4) + 3alpha,7alpha-Dihydroxy-5beta-cholestanate in the mitochondrion. RE1807, encoded by (100751584) and (100751853) and (100773278).
- NADPH(-4) + O2 + 3alpha,7alpha-dihydroxy-5beta-cholestan-26-al -> H2O + NADP(-3) + 3alpha,7alpha-Dihydroxy-5beta-cholestanate in the mitochondrion. Cytochrome P450 27 (EC 1.14.13.15), encoded by (100751584) and (100751853) and (100773278).
- NADP(-3) + 26-hydroxycholesterol <-> H+ + NADPH(-4) + 3beta-hydroxy-5-cholestenal in the mitochondrion. RE1827, encoded by (100751584) and (100751853) and (100773278).
- H2O + NADP(-3) + 3beta-hydroxy-5-cholestenal <-> 2 H+ + NADPH(-4) + 3beta-hydroxy-5-cholestene-27-oate in the mitochondrion. RE1830, encoded by (100751584) and (100751853) and (100773278).
- H+ + NADPH(-4) + O2 + 3beta-hydroxy-5-cholestene-27-oate -> H2O + NADP(-3) + 3beta,7alpha-dihydroxy-5-cholestenoate in the mitochondrion. RE1828, no gene assigned.
- NADP(-3) + 3beta,7alpha-dihydroxy-5-cholestenoate <-> H+ + NADPH(-4) + 7alpha-hydroxy-3-oxo-4-cholestenoic acid anion in the mitochondrion. RE1829, no gene assigned.
- H+ + NADPH(-4) + O2 + cholesterol -> H2O + NADP(-3) + 26-hydroxycholesterol in the mitochondrion. Cytochrome P450 27 (EC 1.14.13.15), encoded by (100751584) and (100751853) and (100773278).
- H2O + NADP(-3) + 3alpha,7alpha,12alpha-trihydroxy-5beta-cholestan-26-al <-> 2 H+ + NADPH(-4) + 3alpha,7alpha,12alpha-Trihydroxy-5beta-cholestanoate in the mitochondrion. 5-beta-cholestane-3-alpha,7-alpha,12-alpha-triol 27-hydroxylase, encoded by (100751584) and (100751853) and (100773278).
- H+ + NADPH(-4) + O2 + 5beta-cholestane-3alpha,7alpha-diol -> H2O + NADP(-3) + 5beta-cholestane-3alpha,7alpha,26-triol in the mitochondrion. 5-beta-cytochrome P450, family 27, subfamily A, polypeptide 1 (EC 1.14.13.15), encoded by (100751584) and (100751853) and (100773278).
- H+ + 2 NADPH(-4) + 2 O2 + 7alpha,26-dihydroxycholesterol -> 3 H2O + 2 NADP(-3) + 3beta,7alpha-dihydroxy-5-cholestenoate in the mitochondrion. RE2632, encoded by (100751584) and (100751853) and (100773278).
- H+ + NADPH(-4) + O2 + 5beta-cholestane-3alpha,7alpha,12alpha,26-tetrol -> H2O + NADP(-3) + 5beta-cholestane-3alpha,7alpha,12alpha,27,27-pentaol in the mitochondrion. RE3251, encoded by (100751584) and (100751853) and (100773278).
- H2O + choloyl-CoA(4-) -> H+ + CoA + Cholate in the cytosol. RE1834, no gene assigned.
- NADP(-3) + H2O + Cholate -> O2 + H+ + NADPH(-4) + deoxycholate in the cytosol. RE2112, no gene assigned.
- CoA + ATP(4-) + deoxycholate <-> AMP(2-) + Diphosphate(3-) + deoxycholoyl-CoA in the cytosol. RE2635, no gene assigned.
- Taurine; 2-aminoethanesulfonic acid + deoxycholoyl-CoA <-> H+ + CoA + taurodeoxycholate in the cytosol. RE1846, encoded by 100756252.
- NADP(-3) + 5beta-cholestane-3alpha,7alpha-diol <-> H+ + NADPH(-4) + 7alpha-hydroxy-5beta-cholestan-3-one in the cytosol. 3alpha,7alpha-Dihydroxy-5beta-cholestane:NADP+ oxidoreductase (B-specific); 3alpha,7alpha-Dihydroxy-5beta-cholestane:NADP+ oxidoreductase Bile acid biosynthesis EC:1.1.1.50, encoded by 100770100.
- H+ + NADPH(-4) + 7alpha-hydroxycholest-4-en-3-one -> NADP(-3) + 7alpha-hydroxy-5beta-cholestan-3-one in the cytosol. aldo-keto reductase family 1, member D1 (delta 4-3-ketosteroid-5-beta-reductase) (EC 1.3.99.6), encoded by 100770348.
- NADP(-3) + 5beta-cholestane-3alpha,7alpha,12alpha-triol <-> H+ + NADPH(-4) + 7alpha,12alpha-dihydroxy-5beta-cholestan-3-one in the cytosol. 3alpha,7alpha,12alpha-Trihydroxy-5beta-cholestane:NADP+ oxidoreductase (B-specific); 3alpha,7alpha,12alpha-Trihydroxy-5beta-cholestane:NADP+ oxidoreductase Bile acid biosynthesis EC:1.1.1.50, no gene assigned.
- H+ + NADPH(-4) + 7alpha,12alpha-Dihydroxycholest-4-en-3-one -> NADP(-3) + 7alpha,12alpha-dihydroxy-5beta-cholestan-3-one in the cytosol. aldo-keto reductase family 1, member D1 (delta 4-3-ketosteroid-5-beta-reductase) (EC 1.3.99.6), encoded by 100770348.
- NADP(-3) + H2O + 3alpha,7alpha-dihydroxy-5beta-cholestan-26-al <-> 2 H+ + NADPH(-4) + 3alpha,7alpha-Dihydroxy-5beta-cholestanate in the cytosol. RE1807, no gene assigned.
- O2 + H+ + NADPH(-4) + lithocholate -> NADP(-3) + H2O + deoxycholate in the cytosol. RE2636, no gene assigned.
- NADP(-3) + 26-hydroxycholesterol <-> H+ + NADPH(-4) + 3beta-hydroxy-5-cholestenal in the cytosol. RE1827, no gene assigned.
- NADP(-3) + H2O + 3beta-hydroxy-5-cholestenal <-> 2 H+ + NADPH(-4) + 3beta-hydroxy-5-cholestene-27-oate in the cytosol. RE1830, no gene assigned.
- O2 + H+ + NADPH(-4) + 3beta-hydroxy-5-cholestene-27-oate -> NADP(-3) + H2O + 3beta,7alpha-dihydroxy-5-cholestenoate in the cytosol. RE1828, no gene assigned.
- NADP(-3) + 3beta,7alpha-dihydroxy-5-cholestenoate <-> H+ + NADPH(-4) + 7alpha-hydroxy-3-oxo-4-cholestenoic acid anion in the cytosol. RE1829, no gene assigned.
- O2 + H+ + NADPH(-4) + 26-hydroxycholesterol -> NADP(-3) + H2O + 7alpha,26-dihydroxycholesterol in the cytosol. RE1803 (EC 1.14.13.17), no gene assigned.
- NADP(-3) + H2O + 3alpha,7alpha,12alpha-trihydroxy-5beta-cholestan-27-al <-> 2 H+ + NADPH(-4) + 3alpha,7alpha,12alpha-Trihydroxy-5beta-cholestanoate in the cytosol. RE2626, no gene assigned.
- O2 + H+ + NADPH(-4) + 5beta-cholestane-3alpha,7alpha,12alpha-triol -> NADP(-3) + H2O + 5beta-cholestane-3alpha,7alpha,12alpha,25-tetrol in the cytosol. RE1806, no gene assigned.
- O2 + H+ + NADPH(-4) + 5beta-cholestane-3alpha,7alpha,12alpha,25-tetrol -> NADP(-3) + H2O + 5beta-cholestane-3alpha,7alpha,12alpha,23,25-pentol in the cytosol. RE1809, no gene assigned.
- NADP(-3) + 5beta-cholestane-3alpha,7alpha,12alpha,24S,25-pentol <-> H+ + NADPH(-4) + 3alpha,7alpha,12alpha,25-tetrahydroxy-5beta-cholestane-24-one in the cytosol. RE2633, no gene assigned.
- O2 + H+ + NADPH(-4) + 5beta-cholestane-3alpha,7alpha,12alpha,25-tetrol -> NADP(-3) + H2O + 5beta-cholestane-3alpha,7alpha,12alpha,24R,25-pentol in the cytosol. RE1811, no gene assigned.
- O2 + H+ + NADPH(-4) + 5beta-cholestane-3alpha,7alpha,12alpha,25-tetrol -> NADP(-3) + H2O + 5beta-cholestane-3alpha,7alpha,12alpha,25,27-pentol in the cytosol. RE1812, no gene assigned.
- O2 + H+ + NADPH(-4) + 5beta-cholestane-3alpha,7alpha-diol -> NADP(-3) + H2O + 5beta-cholestane-3alpha,7alpha,27-triol in the cytosol. RE1826, no gene assigned.
- NAD(1-) + 5beta-cholestane-3alpha,7alpha,27-triol <-> H+ + NADH(2-) + 3alpha,7alpha-dihydroxy-5beta-cholestan-26-al in the cytosol. RE1804, no gene assigned.
- H+ + NADH(2-) + 7alpha-hydroxy-5beta-cholestan-3-one -> NAD(1-) + 5beta-cholestane-3alpha,7alpha-diol in the cytosol. aldo-keto reductase family 1, member C4 (chlordecone reductase; 3-alpha hydroxysteroid dehydrogenase, type I; dihydrodiol dehydrogenase 4) (EC 1.1.1.50), encoded by 100770100.
- NAD(1-) + 5beta-cholestane-3alpha,7alpha,26-triol <-> H+ + NADH(2-) + 3alpha,7alpha-dihydroxy-5beta-cholestan-26-al in the cytosol. alcohol dehydrogenase Bile acid biosynthesis EC:1.1.1.1, encoded by 100767061.
- H+ + NADH(2-) + 7alpha,12alpha-dihydroxy-5beta-cholestan-3-one -> NAD(1-) + 5beta-cholestane-3alpha,7alpha,12alpha-triol in the cytosol. aldo-keto reductase family 1, member C4 (chlordecone reductase; 3-alpha hydroxysteroid dehydrogenase, type I; dihydrodiol dehydrogenase 4) (EC 1.1.1.50), encoded by 100770100.
- NAD(1-) + 7alpha-Hydroxycholesterol <-> H+ + NADH(2-) + 7alpha-hydroxycholest-4-en-3-one in the cytosol. RE1796 (EC 1.1.1.181), no gene assigned.
- NAD(1-) + 5beta-cholestane-3alpha,7alpha,12alpha,26-tetrol <-> H+ + NADH(2-) + 3alpha,7alpha,12alpha-trihydroxy-5beta-cholestan-27-al in the cytosol. RE2625, no gene assigned.
- 5beta-cholestane-3alpha,7alpha,12alpha,27,27-pentaol <-> H2O + 3alpha,7alpha,12alpha-trihydroxy-5beta-cholestan-27-al in the cytosol. RE3252, no gene assigned.
- 2 O2 + H+ + 2 NADPH(-4) + 7alpha,26-dihydroxycholesterol -> 2 NADP(-3) + 3 H2O + 3beta,7alpha-dihydroxy-5-cholestenoate in the cytosol. RE2632, no gene assigned.
- O2 + H+ + NADPH(-4) + 5beta-cholestane-3alpha,7alpha,12alpha,26-tetrol -> NADP(-3) + H2O + 5beta-cholestane-3alpha,7alpha,12alpha,27,27-pentaol in the cytosol. RE3251, no gene assigned.
- H2O + choloyl-CoA(4-) <-> H+ + CoA + Cholate in the mitochondrion. RE1834, encoded by 100772859.
- H2O + chenodeoxycholoyl-CoA(4-) <-> H+ + CoA + chenodeoxycholate in the mitochondrion. RE1835 (EC 3.1.2.27), encoded by 100772859.
- Taurine; 2-aminoethanesulfonic acid + deoxycholoyl-CoA <-> H+ + CoA + taurodeoxycholate in the peroxisome. RE1846, encoded by 100756252.
- H2O + Propanoyl-CoA -> H+ + propionate + CoA in the mitochondrion. RE2649, no gene assigned.
- CoA + ATP(4-) + 3alpha,7alpha-Dihydroxy-5beta-cholestanate -> 3alpha,7alpha-Dihydroxy-5beta-cholestanoyl-CoA + Diphosphate(3-) + AMP(2-) in the endoplasmic reticulum. Very-long-chain-fatty-acid-CoA ligase (EC 6.2.1.7), encoded by 100754190.
- deoxycholate + CoA + ATP(4-) <-> Diphosphate(3-) + AMP(2-) + deoxycholoyl-CoA in the endoplasmic reticulum. RE2635, no gene assigned.
- CoA + ATP(4-) + 3alpha,7alpha,12alpha-Trihydroxy-5beta-cholestanoate -> Diphosphate(3-) + AMP(2-) + 25(R)-3alpha,7alpha,12alpha-trihydroxy-5beta-cholestan-26-oyl-CoA(4-) in the endoplasmic reticulum. Very-long-chain-fatty-acid-CoA ligase (EC 6.2.1.7), encoded by 100754190.
- CoA + ATP(4-) + 3alpha,7alpha-Dihydroxy-5beta-cholestanate -> 3alpha,7alpha-Dihydroxy-5beta-cholestanoyl-CoA + AMP(2-) + Diphosphate(3-) in the peroxisome. Very-long-chain-fatty-acid-CoA ligase (EC 6.2.1.7), encoded by 100754190.
- 0.5 O2 + 3alpha,7alpha-Dihydroxy-5beta-cholestanoyl-CoA -> H2O + 3alpha,7alpha-Dihydroxy-5beta-cholest-24-enoyl-CoA in the peroxisome. alpha-methylacyl-CoA oxidase, encoded by 100766043.
- H2O + NADP(-3) + 3alpha,7alpha-Dihydroxy-5beta-cholest-24-enoyl-CoA -> H+ + NADPH(-4) + 3alpha,7alpha-Dihydroxy-5beta-24-oxocholestanoyl-CoA in the peroxisome. hydroxysteroid (17-beta) dehydrogenase 4, encoded by 103161104.
- CoA + 3alpha,7alpha-Dihydroxy-5beta-24-oxocholestanoyl-CoA -> chenodeoxycholoyl-CoA(4-) + Propanoyl-CoA in the peroxisome. peroxisomal thiolase 2, encoded by 100757558.
- H2O + chenodeoxycholoyl-CoA(4-) <-> H+ + CoA + chenodeoxycholate in the peroxisome. RE1835 (EC 3.1.2.27), encoded by (100761464) or (100773433).
- Taurine; 2-aminoethanesulfonic acid + chenodeoxycholoyl-CoA(4-) <-> CoA + taurochenodeoxycholic acid in the peroxisome. bile acid Coenzyme A: amino acid N-acyltransferase (EC 2.3.1.65), encoded by 100756252.
- chenodeoxycholoyl-CoA(4-) + Glycine -> CoA + glycochenodeoxycholate in the peroxisome. bile acid Coenzyme A: amino acid N-acyltransferase, encoded by 100756252.
- H2O + Propanoyl-CoA <-> H+ + CoA + propionate in the peroxisome. RE2649, encoded by (100761464) or (100773433).
- 0.5 O2 + 3alpha,7alpha-Dihydroxy-5beta-cholest-24-enoyl-CoA + FADH2 -> FAD + 3alpha,7alpha,24-Trihydroxy-5beta-cholestanoyl-CoA in the peroxisome. acyl-Coenzyme A oxidase 2, branched chain, encoded by 100766043.
- CoA + ATP(4-) + 3alpha,7alpha,12alpha-Trihydroxy-5beta-cholestanoate -> AMP(2-) + Diphosphate(3-) + 25(R)-3alpha,7alpha,12alpha-trihydroxy-5beta-cholestan-26-oyl-CoA(4-) in the peroxisome. Very-long-chain-fatty-acid-CoA ligase (EC 6.2.1.7), encoded by 100754190.
- 25(R)-3alpha,7alpha,12alpha-trihydroxy-5beta-cholestan-26-oyl-CoA(4-) -> 3alpha,7alpha,12alpha-Trihydroxy-5beta-cholestanoyl-CoA(S) in the peroxisome. alpha-methylacyl-CoA racemase, encoded by 100758278.
- O2 + FADH2 + 3alpha,7alpha,12alpha-Trihydroxy-5beta-cholestanoyl-CoA(S) -> 2 H2O + 3alpha,7alpha,12alpha-Trihydroxy-5beta-cholest-24-enoyl-CoA + FAD in the peroxisome. acyl-Coenzyme A oxidase 2, branched chain, encoded by 100766043.
- H2O + NADP(-3) + 3alpha,7alpha,12alpha-Trihydroxy-5beta-cholest-24-enoyl-CoA -> H+ + NADPH(-4) + 3alpha,7alpha,12alpha-trihydroxy-24-oxo-5beta-cholestan-26-oyl-CoA(4-) in the peroxisome. hydroxysteroid (17-beta) dehydrogenase 4, encoded by 103161104.
- CoA + 3alpha,7alpha,12alpha-trihydroxy-24-oxo-5beta-cholestan-26-oyl-CoA(4-) -> choloyl-CoA(4-) + Propanoyl-CoA in the peroxisome. peroxisomal thiolase 2 (EC 2.3.1.176), encoded by 100757558.
- choloyl-CoA(4-) + Taurine; 2-aminoethanesulfonic acid -> CoA + taurocholic acid in the peroxisome. bile acid Coenzyme A: amino acid N-acyltransferase (EC 2.3.1.65), encoded by 100756252.
- H2O + choloyl-CoA(4-) <-> H+ + CoA + Cholate in the peroxisome. RE1834, encoded by (100761464) or (100773433).
- choloyl-CoA(4-) + Glycine -> CoA + glycocholic acid in the peroxisome. bile acid Coenzyme A: amino acid N-acyltransferase (EC 2.3.1.65), encoded by 100756252.
- H2O + 3alpha,7alpha,12alpha-Trihydroxy-5beta-cholest-24-enoyl-CoA -> 3alpha,7alpha,12alpha,24-Tetrahydroxy-5beta-cholestanoyl-CoA in the peroxisome. (24R,25R)-3alpha,7alpha,12alpha,24-tetrahydroxy-5beta-cholestanoyl- CoA hydro-lyase Bile acid biosynthesis EC:4.2.1.107, no gene assigned.
- 3alpha,7alpha,12alpha,24-Tetrahydroxy-5beta-cholestanoyl-CoA + NAD(1-) -> H+ + 3alpha,7alpha,12alpha-trihydroxy-24-oxo-5beta-cholestan-26-oyl-CoA(4-) + NADH(2-) in the peroxisome. hydroxysteroid (17-beta) dehydrogenase 4 Bile acid biosynthesis EC:1.1.1.35, encoded by 103161104.
- O2 + 25(R)-3alpha,7alpha,12alpha-trihydroxy-5beta-cholestan-26-oyl-CoA(4-) -> Hydrogen peroxide + 3alpha,7alpha,12alpha-Trihydroxy-5beta-cholest-24-enoyl-CoA in the peroxisome. acyl-Coenzyme A dehydrogenase family, member 9 Bile acid biosynthesis EC:1.3.3.6, no gene assigned.
- Ammonium + ATP(4-) + Xanthosine 5'-phosphate -> 2 H+ + AMP(2-) + Diphosphate(3-) + GMP(3-) in the cytosol. L-2-Aminoadipate-6-semialdehyde:NAD+ 6-oxidoreductase Lysine degradation EC:1.2.1.31, no gene assigned.
- CoA + ATP(4-) + Cholate -> Diphosphate(3-) + AMP(2-) + choloyl-CoA(4-) in the endoplasmic reticulum. Cholate:CoA ligase (AMP-forming) Bile acid biosynthesis EC:6.2.1.7, no gene assigned.
- Glycine + choloyl-CoA(4-) <-> CoA + glycocholic acid in the cytosol. Choloyl-CoA:glycine N-choloyltransferase Bile acid biosynthesis / Taurine and hypotaurine metabolism EC:2.3.1.65, no gene assigned.
- Taurine; 2-aminoethanesulfonic acid + choloyl-CoA(4-) <-> CoA + taurocholic acid in the cytosol. Choloyl-CoA:glycine N-choloyltransferase Bile acid biosynthesis / Taurine and hypotaurine metabolism EC:2.3.1.65, no gene assigned.
- CoA + ATP(4-) + chenodeoxycholate -> Diphosphate(3-) + AMP(2-) + chenodeoxycholoyl-CoA(4-) in the endoplasmic reticulum. Chenodeoxycholate:CoA ligase (AMP-forming) Bile acid biosynthesis EC:6.2.1.7 (EC 6.2.1.3), no gene assigned.
- O2 + CoA + 3alpha,7alpha-Dihydroxy-5beta-cholestanoyl-CoA <-> H2O + Propanoyl-CoA + chenodeoxycholoyl-CoA(4-) in the cytosol. RE1836, no gene assigned.
- H2O + chenodeoxycholoyl-CoA(4-) -> H+ + CoA + chenodeoxycholate in the cytosol. RE1835 (EC 3.1.2.27), no gene assigned.
- CoA + ATP(4-) + chenodeoxycholate -> AMP(2-) + Diphosphate(3-) + chenodeoxycholoyl-CoA(4-) in the cytosol. Chenodeoxycholate:CoA ligase (AMP-forming) Bile acid biosynthesis EC:6.2.1.7 (EC 6.2.1.3), no gene assigned.
- Taurine; 2-aminoethanesulfonic acid + chenodeoxycholoyl-CoA(4-) <-> CoA + taurochenodeoxycholic acid in the cytosol. RE1845 (EC 2.3.1.65), encoded by 100756252.
- Glycine + chenodeoxycholoyl-CoA(4-) <-> CoA + glycochenodeoxycholate in the cytosol. glycine N-choloyltransferase EC:2.3.1.65, no gene assigned.
- H+ + NADPH(-4) + O2 + cholesterol -> H2O + NADP(-3) + 25-hydroxycholesterol in the endoplasmic reticulum. cholesterol 25-hydroxylase, encoded by 100762824.
- NADP(-3) + 5beta-cholestane-3alpha,7alpha,12alpha,24S,25-pentol <-> H+ + NADPH(-4) + 3alpha,7alpha,12alpha,25-tetrahydroxy-5beta-cholestane-24-one in the endoplasmic reticulum. RE2633, encoded by 100766524 and 100689241.
- H+ + NADPH(-4) + O2 + (24S)-24-hydroxycholesterol -> H2O + NADP(-3) + (24S)-7alpha,24-dihydroxycholesterol in the endoplasmic reticulum. oxysterol 7-alpha-hydroxylase (EC 1.14.13.99), encoded by 100759356 and 100689241.
- NADP(-3) + 7alpha-Hydroxycholesterol -> H+ + NADPH(-4) + 7alpha-hydroxycholest-4-en-3-one in the endoplasmic reticulum. hydroxy-delta-5-steroid dehydrogenase, 3 beta- and steroid delta-isomerase 7 (EC 1.1.1.181), encoded by 100754260.
- H+ + NADPH(-4) + O2 + cholesterol -> H2O + NADP(-3) + (24S)-24-hydroxycholesterol in the endoplasmic reticulum. cytochrome P450, family 46, subfamily A, polypeptide 1 (EC 1.14.13.98), encoded by 100759356 and 100689241.
- NADP(-3) + 25-hydroxycholesterol <-> H+ + NADPH(-4) + 7alpha-hydroxycholest-4-en-3-one in the endoplasmic reticulum. Cholest-5-ene-3beta,7alpha-diol:NAD+ 3-oxidoreductase Bile acid biosynthesis EC:1.1.1.181, no gene assigned.
- H+ + NADPH(-4) + O2 + 25-hydroxycholesterol -> H2O + NADP(-3) + 7alpha,25-dihydroxycholesterol in the endoplasmic reticulum. oxysterol 7alpha-hydroxylase (EC 1.14.13.100), encoded by (100754734) and (100689241).
- H+ + NADPH(-4) + O2 + 26-hydroxycholesterol -> H2O + NADP(-3) + 7alpha,26-dihydroxycholesterol in the endoplasmic reticulum. oxysterol 7alpha-hydroxylase (EC 1.14.13.17), encoded by (100754734) and (100689241).
- H+ + NADPH(-4) + O2 + 5beta-cholestane-3alpha,7alpha,12alpha-triol -> H2O + NADP(-3) + 5beta-cholestane-3alpha,7alpha,12alpha,25-tetrol in the endoplasmic reticulum. RE1806, encoded by 100766524 and 100689241.
- H+ + NADPH(-4) + O2 + 5beta-cholestane-3alpha,7alpha,12alpha,25-tetrol -> H2O + NADP(-3) + 5beta-cholestane-3alpha,7alpha,12alpha,23,25-pentol in the endoplasmic reticulum. RE1809, encoded by 100766524 and 100689241.
- H+ + NADPH(-4) + O2 + 5beta-cholestane-3alpha,7alpha,12alpha,25-tetrol -> H2O + NADP(-3) + 5beta-cholestane-3alpha,7alpha,12alpha,24R,25-pentol in the endoplasmic reticulum. RE1811, encoded by 100766524 and 100689241.
- H+ + NADPH(-4) + O2 + 5beta-cholestane-3alpha,7alpha,12alpha,25-tetrol -> H2O + NADP(-3) + 5beta-cholestane-3alpha,7alpha,12alpha,25,27-pentol in the endoplasmic reticulum. RE1812, encoded by 100766524 and 100689241.
- H+ + NADPH(-4) + O2 + 5beta-cholestane-3alpha,7alpha,12alpha,25-tetrol -> H2O + NADP(-3) + 5beta-cholestane-3alpha,7alpha,12alpha,24S,25-pentol in the endoplasmic reticulum. RE1808, no gene assigned.
- H+ + NADPH(-4) + O2 + lithocholate -> H2O + NADP(-3) + deoxycholate in the endoplasmic reticulum. RE2636, encoded by 100770995 and 100689241.
- H+ + NADPH(-4) + O2 + cholesterol -> H2O + NADP(-3) + 7alpha-Hydroxycholesterol in the endoplasmic reticulum. cytochrome P450, family 7, subfamily A, polypeptide 1 (EC 1.14.13.17), encoded by 100689275.
- NAD(1-) + 7alpha-Hydroxycholesterol -> H+ + NADH(2-) + 7alpha-hydroxycholest-4-en-3-one in the endoplasmic reticulum. RE1796 (EC 1.1.1.181), encoded by 100754260.
- H+ + O2 + NADH(2-) + 7alpha-hydroxycholest-4-en-3-one -> H2O + NAD(1-) + 7alpha,12alpha-Dihydroxycholest-4-en-3-one in the endoplasmic reticulum. sterol 12-alpha-hydroxylase (nadh), encoded by 100770995.
- 26-hydroxycholesterol + NAD(1-) <-> H+ + NADH(2-) + 7alpha-hydroxycholest-4-en-3-one in the endoplasmic reticulum. RE2814, no gene assigned.
- H+ + NADPH(-4) + O2 + 7alpha-hydroxycholest-4-en-3-one -> H2O + NADP(-3) + 7alpha,12alpha-Dihydroxycholest-4-en-3-one in the endoplasmic reticulum. sterol 12-alpha-hydroxylase (EC 1.14.13.95), encoded by 100770995.
- H2O [endoplasmic reticulum] + ATP(4-) [endoplasmic reticulum] + 7alpha,12alpha-Dihydroxycholest-4-en-3-one [endoplasmic reticulum] -> H+ [endoplasmic reticulum] + ADP(3-) [endoplasmic reticulum] + phosphate [endoplasmic reticulum] + 7alpha,12alpha-Dihydroxycholest-4-en-3-one [cytosol]. Active transport, no gene assigned.

Genes: 100770100, 100766043, 100756252, 100762824, 103161104, 100751584, 100751853, 100773278, 100759356, 100689241, 100754734, 100767061, 103163008, 100770922, 100766524, 100772859, 100761464, 100773433, 100770995, 100754190, 100770348, 100758278, 100754260, 100689275, 100757558